TCA cycle in an organism or community that the file does not name
Subsystem of SRR9206047.asm1 (Gibbons-Lab/2021_microbiome_course_data), a genome-scale metabolic model of an organism or community that the file does not name. It holds 5 reactions and 9 genes.
The model file names no subsystems; reactions are grouped by the subsystem or pathway that their identifiers have in BiGG, VMH, KEGG or MetaCyc, so a group may be only a fragment of its pathway.

1. FRD5, EC 1.3.99.1
   Fumarate + Menaquinol 6 => Menaquinone 6 + Succinate  (cytosol)

2. 2-oxoglutarate synthase (rev) (OOR3r), EC 1.2.7.3
   2-Oxoglutarate + CoA + Oxidized ferredoxin => H+ + CO2 + Reduced ferredoxin + Succinyl-CoA  (cytosol)
   Genes: k141_151_78 and k141_151_79

3. Pyruvate carboxylase (PC), EC 6.4.1.1
   ATP + Bicarbonate + Pyruvate => ADP + H+ + Oxaloacetate + Phosphate  (cytosol)
   Genes: k141_139_29 or k141_68_62 or k141_91_23 or k141_91_24 or (k141_139_29 and k141_91_23)

4. Pyruvate dehydrogenase (dihydrolipoamide dehydrogenase) reversible (PDHcr), EC 1.8.1.4
   Dihydrolipoamide + NAD+ => H+ + Lipoamide + NADH  (cytosol)
   Genes: k141_123_72 or k141_33_27 or k141_50_31

5. Oxoglutarate dehydrogenase (lipoamide) (AKGDa), EC 1.2.4.2
   2-Oxoglutarate + H+ + Lipoamide <=> CO2 + S Succinyldihydrolipoamide  (cytosol)

Genes: k141_151_78, k141_151_79, k141_139_29, k141_68_62, k141_91_23, k141_91_24, k141_123_72, k141_33_27, k141_50_31